Terpenoid backbone biosynthesis in Homo sapiens
Subsystem of blankName (saracardoso/Metabolic_Models), a genome-scale metabolic model of Homo sapiens. It holds 10 reactions and 8 genes.

reaction | equation | compartment | EC | gene rule | PMID
MAR01573 | acetoacetyl-CoA + acetyl-CoA + H2O -> CoA + H+ + HMG-CoA | mitochondria | 2.3.3.10 | HMGCS2 | 11479731, 11087424, 11108725, 1358203, 7893153 Closed in the default model.
MAR06901 | farnesyl-PP + 7 isopentenyl-pPP -> all-trans-decaprenyl-diphosphate + 7 PPi | cytosol | 2.5.1.91 | PDSS1 or PDSS2 | -
MAR06903 | 4-hydroxybenzoate + all-trans-decaprenyl-diphosphate -> 3-decaprenyl-4-hydroxybenzoate + PPi | mitochondria | 2.5.1.39 | COQ2 | -
MAR06904 | 3-decaprenyl-4-hydroxybenzoate + H+ + NADPH + O2 -> 3,4-dihydroxy-5-all-trans-decaprenylbenzoate + H2O + NADP+ | mitochondria | 1.14.13.- | COQ6 | -
MAR06905 | 3,4-dihydroxy-5-all-trans-decaprenylbenzoate + SAM -> 3-methoxy-4-hydroxy-5-all-trans-decaprenylbenzoate + H+ + SAH | mitochondria | 2.1.1.114 | COQ3 | -
MAR06906 | 3-methoxy-4-hydroxy-5-all-trans-decaprenylbenzoate + H+ -> 2-methoxy-6-(all-trans-decaprenyl)phenol + CO2 | mitochondria | 4.1.1.- | - | -
MAR06907 | 2-methoxy-6-(all-trans-decaprenyl)phenol + H+ + NADPH + O2 -> 2-methoxy-6-all trans-decaprenyl-2-methoxy-1,4-benzoquinol + H2O + NADP+ | mitochondria | 1.14.13.- | COQ6 | -
MAR06908 | 2-methoxy-6-all trans-decaprenyl-2-methoxy-1,4-benzoquinol + SAM -> 6-methoxy-3-methyl-2-all-trans-decaprenyl-1,4-benzoquinol + H+ + SAH | mitochondria | 2.1.1.201 | COQ5 | -
MAR06909 | 6-methoxy-3-methyl-2-all-trans-decaprenyl-1,4-benzoquinol + H+ + NADPH + O2 -> 3-demethylubiquinol-10 + H2O + NADP+ | mitochondria | 1.14.-.- | COQ7 | -
MAR06910 | 3-demethylubiquinol-10 + SAM -> H+ + SAH + ubiquinol | mitochondria | 2.1.1.64 | COQ3 | -

Genes: HMGCS2, PDSS1, PDSS2, COQ2, COQ6, COQ3, COQ5, COQ7